Pathway: Nitrotoluene degradation - Alcaligenes faecalis JQ135
KEGG pathway afq00633
Organism: Alcaligenes faecalis JQ135 (Prokaryotes > Bacteria > Betaproteobacteria > Alcaligenes)
The steps and any description are KEGG's general ones. This genome's genes are matched to them by orthology.
Class: Metabolism > Xenobiotics biodegradation and metabolism

[Reactions]
Trinitrotoluene => 4-Hydroxylamino-2,6-dinitrotoluene. Trinitrotoluene + 2 NADPH + 2 H+ <=> 4-Hydroxylamino-2,6-dinitrotoluene + 2 NADP+ + H2O (R08014, EC 1.-.-.-). Catalysed by N-ethylmaleimide reductase: AFA_15325.
Trinitrotoluene => 4-Hydroxylamino-2,6-dinitrotoluene. Trinitrotoluene + 2 NADH + 2 H+ <=> 4-Hydroxylamino-2,6-dinitrotoluene + 2 NAD+ + H2O (R08017, EC 1.-.-.-). Catalysed by N-ethylmaleimide reductase: AFA_15325.
Trinitrotoluene => 2-Hydroxylamino-4,6-dinitrotoluene. Trinitrotoluene + 2 NADH + 2 H+ <=> 2-Hydroxylamino-4,6-dinitrotoluene + 2 NAD+ + H2O (R08042, EC 1.-.-.-). Catalysed by N-ethylmaleimide reductase: AFA_15325.

[Compounds on the reference map, across all species]
4-Cresol; (S)-Methylmalonate semialdehyde; 2,4-Dinitrotoluene; 2,4-Diaminotoluene; Trinitrotoluene; 4-Hydroxylamino-2,6-dinitrotoluene; 2-Hydroxylamino-4,6-dinitrotoluene; 4-Amino-2,6-dinitrotoluene; 2-Amino-4,6-dinitrotoluene; 2,4-Diamino-6-nitrotoluene; 2,6-Diamino-4-nitrotoluene; 2-Amino-4-nitrotoluene; 2,4-Diamino-6-hydroxylaminotoluene; 2,4,6-Triaminotoluene; 2,4,6-Trihydroxytoluene; 2,4-Dihydroxylamino-6-nitrotoluene; 4-Amino-2-hydroxylamino-6-nitrotoluene; 4,4',6,6'-Tetranitro-2,2'-azoxytoluene; 2,4',6,6'-Tetranitro-2',4-azoxytoluene; 2,2',6,6'-Tetranitro-4,4'-azoxytoluene; 2-Amino-5-hydroxyl-4-hydroxylamino-6-nitrotoluene; 4-Acetamido-2-amino-6-nitrotoluene; 4-Methyl-5-nitrocatechol; 2-Hydroxy-5-methylquinone; 2,4,5-Trihydroxytoluene; cis,cis-2,4-Dihydroxy-5-methyl-6-oxo-2,4-hexadienoate; 4-Amino-2-nitrotoluene

[Related pathways]
Valine, leucine and isoleucine degradation; Toluene degradation
